Metabolic pathways - Azoarcus sp. DD4 (part 8 of 9)
KEGG pathway azr01100
Organism: Azoarcus sp. DD4 (Prokaryotes > Bacteria > Betaproteobacteria > Azoarcus)
Derived from the reference map by orthology, which does not show that the pathway is active here.

[Further reactions]
Sucrose <=> D-Glucose + D-Fructose. Sucrose + H2O <=> D-Fructose + D-Glucose (R00801, EC 3.2.1.10, 3.2.1.20). Catalysed by oligo-1,6-glucosidase: CJ010_12080; alpha-glucosidase: CJ010_12085, CJ010_14830.
alpha,alpha-Trehalose <=> D-Glucose. alpha,alpha-Trehalose + H2O <=> 2 D-Glucose (R00010, EC 3.2.1.28). Catalysed by alpha,alpha-trehalase: CJ010_12110.
Cellulose <=> Cellodextrin. Cellulose + H2O <=> Cellulose + Cellodextrin (R11307, EC 3.2.1.4). Catalysed by endoglucanase: CJ010_14195.
Cellodextrin <=> Cellobiose (R11308, EC 3.2.1.4). Catalysed by endoglucanase: CJ010_14195.
1,3-beta-D-Glucan <=> D-Glucose. 1,3-beta-D-Glucan + H2O <=> D-Glucose + 1,3-beta-D-Glucan (R00308, EC 3.2.1.58). Catalysed by glucan 1,3-beta-glucosidase: CJ010_14835.
D-Glucuronolactone <=> D-Glucarate. D-Glucuronolactone + NAD+ + 2 H2O <=> D-Glucarate + NADH + H+ (R02957, EC 1.2.1.3). Catalysed by aldehyde dehydrogenase (NAD+): CJ010_01395, CJ010_17830.
O-Succinyl-L-homoserine <=> L-Homocysteine. O-Succinyl-L-homoserine + Hydrogen sulfide <=> L-Homocysteine + Succinate (R01288, EC 2.5.1.-). Catalysed by O-succinylhomoserine sulfhydrylase: CJ010_06370.
Toluate <=> cis-1,2-Dihydroxy-4-methylcyclohexa-3,5-diene-1-carboxylate. Toluate + Oxygen + NADPH + H+ <=> cis-1,2-Dihydroxy-4-methylcyclohexa-3,5-diene-1-carboxylate + NADP+ (R05291, EC 1.14.12.-). Catalysed by benzoate/toluate 1,2-dioxygenase reductase component: CJ010_12775.
Indole-3-acetaldehyde <=> Indole-3-acetate. Indole-3-acetaldehyde + NAD+ + H2O <=> Indole-3-acetate + NADH + H+ (R02678, EC 1.2.1.3). Catalysed by aldehyde dehydrogenase (NAD+): CJ010_01395, CJ010_17830.
(Indol-3-yl)acetamide <=> Indole-3-acetate. (Indol-3-yl)acetamide + H2O <=> Indole-3-acetate + Ammonia (R03096, EC 3.5.1.4, 3.5.1.-). Catalysed by amidase: CJ010_11215, CJ010_12755; indoleacetamide hydrolase: CJ010_12750.
3-Indoleacetonitrile <=> Indole-3-acetate. 3-Indoleacetonitrile + 2 H2O <=> Indole-3-acetate + Ammonia (R03093, EC 3.5.5.1). Catalysed by nitrilase: CJ010_15460, CJ010_16130.
Phenylacetyl-CoA <=> Phenylglyoxylyl-CoA. Phenylacetyl-CoA + H2O + 2 Quinone <=> Phenylglyoxylyl-CoA + 2 Hydroquinone (R07222, EC 1.17.5.1). Catalysed by phenylacetyl-CoA:acceptor oxidoreductase: CJ010_12705; phenylacetyl-CoA:acceptor oxidoreductase 27-kDa subunit: CJ010_12710; phenylacetyl-CoA:acceptor oxidoreductase 26-kDa subunit: CJ010_12715.
Phenylglyoxylyl-CoA <=> alpha-Oxo-benzeneacetic acid. Phenylglyoxylyl-CoA + H2O <=> alpha-Oxo-benzeneacetic acid + CoA (R07294, EC 3.1.2.25). Catalysed by phenylacetyl-CoA:acceptor oxidoreductase: CJ010_12705; phenylacetyl-CoA:acceptor oxidoreductase 27-kDa subunit: CJ010_12710; phenylacetyl-CoA:acceptor oxidoreductase 26-kDa subunit: CJ010_12715.
Benzoyl-CoA <=> Benzoate. ATP + Benzoate + CoA <=> AMP + Diphosphate + Benzoyl-CoA (R01422, EC 6.2.1.25). Catalysed by benzoate-CoA ligase: CJ010_18885.
4-Hydroxybenzoyl-CoA <=> 4-Hydroxybenzoate. 4-Hydroxybenzoyl-CoA + H2O <=> 4-Hydroxybenzoate + CoA (R01301, EC 3.1.2.23). Catalysed by 4-hydroxybenzoyl-CoA thioesterase: CJ010_12615, CJ010_15705, CJ010_18845.
Phenylacetyl-CoA <=> Phenylacetic acid. Phenylacetyl-CoA + H2O <=> Phenylacetic acid + CoA (R09840, EC 3.1.2.-). Catalysed by acyl-CoA thioesterase: paaD (CJ010_01900).
3,4-Dihydroxyphenylacetaldehyde <=> 3,4-Dihydroxyphenylacetate. 3,4-Dihydroxyphenylacetaldehyde + NAD+ + H2O <=> 3,4-Dihydroxyphenylacetate + NADH + H+ (R03300, EC 1.2.1.39). Catalysed by phenylacetaldehyde dehydrogenase: CJ010_14295, CJ010_14900, CJ010_18750.
Formylanthranilate <=> Anthranilate. Formylanthranilate + H2O <=> Formate + Anthranilate (R00988, EC 3.5.1.9). Catalysed by arylformamidase: CJ010_12980.
3-Hydroxyanthranilate <=> Cinnavalininate. 2 3-Hydroxyanthranilate + 4 Oxygen <=> Cinnavalininate + 2 Superoxide + 2 Hydrogen peroxide + 2 H+ (R02670, EC 1.11.1.21). Catalysed by catalase-peroxidase: katG.
Nicotinate D-ribonucleotide <=> Nicotinate. Nicotinate D-ribonucleotide + Diphosphate + ADP + Orthophosphate <=> Nicotinate + 5-Phospho-alpha-D-ribose 1-diphosphate + ATP + H2O + H+ (R01724, EC 6.3.4.21). Catalysed by nicotinate phosphoribosyltransferase: CJ010_08185.
Nicotinate <=> Nicotinamide. Nicotinamide + H2O <=> Nicotinate + Ammonia (R01268, EC 3.5.1.19). Catalysed by nicotinamidase/pyrazinamidase: CJ010_08190.
Nicotinate D-ribonucleotide <=> Nicotinate D-ribonucleoside. Nicotinate D-ribonucleotide + H2O <=> Nicotinate D-ribonucleoside + Orthophosphate (R03346, EC 3.1.3.5). Catalysed by 5'-nucleotidase: CJ010_09160; 5'/3'-nucleotidase: CJ010_06565.
NAD+ <=> NADP+. ATP + NAD+ <=> ADP + NADP+ (R00104, EC 2.7.1.23). Catalysed by NAD+ kinase: CJ010_16290.
NAD+ <=> Nicotinamide. NAD+ + Histone N6-acetyl-L-lysine + H2O <=> Nicotinamide + Histone-L-lysine + O-Acetyl-ADP-ribose + H+ (R10633, EC 2.3.1.286). Catalysed by NAD-dependent protein deacetylase/lipoamidase: CJ010_22395.
NAD+ <=> Nicotinamide. NAD+ + Protein N6-acetyl-L-lysine + H2O <=> Nicotinamide + Protein lysine + O-Acetyl-ADP-ribose + H+ (R10634, EC 2.3.1.286). Catalysed by NAD-dependent protein deacetylase/lipoamidase: CJ010_22395.
NAD+ <=> NADP+. NADPH + NAD+ + H+ <=> NADP+ + NADH + H+ (R13176, EC 7.1.1.1). Catalysed by proton-translocating NAD(P)+ transhydrogenase subunit alpha: CJ010_06060, CJ010_06065; proton-translocating NAD(P)+ transhydrogenase subunit beta: CJ010_06070.
dGDP <=> dGTP. dGTP + Pyruvate <=> dGDP + Phosphoenolpyruvate (R01858, EC 2.7.1.40). Catalysed by pyruvate kinase: pyk.
dGDP <=> dGMP. ATP + dGMP <=> ADP + dGDP (R02090, EC 2.7.4.8). Catalysed by guanylate kinase: CJ010_24760.
L-Alanine <=> Pyruvate. L-Alanine + NAD+ + H2O <=> Pyruvate + Ammonia + NADH + H+ (R00396, EC 1.4.1.1). Catalysed by alanine dehydrogenase: ald (CJ010_09170).
L-Alanine <=> D-Alanine (R00401, EC 5.1.1.1). Catalysed by alanine racemase: alr (CJ010_24625).
(1R,6S)-1,6-Dihydroxycyclohexa-2,4-diene-1-carboxylate <=> Benzoate. Benzoate + NADPH + H+ + Oxygen <=> (1R,6S)-1,6-Dihydroxycyclohexa-2,4-diene-1-carboxylate + NADP+ (R05622, EC 1.14.12.10). Catalysed by benzoate/toluate 1,2-dioxygenase reductase component: CJ010_12775.
2,3-Dihydroxytoluene <=> 2-Hydroxy-6-keto-2,4-heptadienoate. 2,3-Dihydroxytoluene + Oxygen <=> 2-Hydroxy-6-keto-2,4-heptadienoate (R04089, EC 1.13.11.2). Catalysed by catechol 2,3-dioxygenase: CJ010_12185, CJ010_12275, CJ010_15240.
Formate <=> CO2. Formate + NAD+ <=> H+ + CO2 + NADH (R00519, EC 1.17.1.9). Catalysed by formate dehydrogenase major subunit: CJ010_18815, CJ010_21140; formate dehydrogenase iron-sulfur subunit: CJ010_21135; formate dehydrogenase subunit gamma: CJ010_21125; formate dehydrogenase beta subunit: CJ010_18820.
4-Guanidinobutanamide <=> 4-Guanidinobutanoate. 4-Guanidinobutanamide + H2O <=> 4-Guanidinobutanoate + Ammonia (R03180, EC 3.5.1.4). Catalysed by amidase: CJ010_11215, CJ010_12755.
D-Arginine <=> 5-Guanidino-2-oxopentanoate. D-Arginine + 2-Oxo acid <=> 5-Guanidino-2-oxopentanoate + D-Amino acid (R02924, EC 2.6.1.21). Catalysed by D-alanine transaminase: CJ010_01200.
Indole <=> L-Tryptophan. L-Serine + Indole <=> L-Tryptophan + H2O (R00674, EC 4.2.1.20). Catalysed by tryptophan synthase alpha chain: CJ010_06340; tryptophan synthase beta chain: trpB.
D-Gluconic acid <=> D-Glucono-1,5-lactone. D-Glucono-1,5-lactone + H2O <=> D-Gluconic acid (R01519, EC 3.1.1.17). Catalysed by gluconolactonase: CJ010_11280.
D-Glucono-1,5-lactone <=> beta-D-Glucose. beta-D-Glucose + NAD+ <=> D-Glucono-1,5-lactone + NADH + H+ (R01520, EC 1.1.1.47). Catalysed by glucose 1-dehydrogenase: CJ010_15945.
D-Glucono-1,5-lactone <=> beta-D-Glucose. beta-D-Glucose + NADP+ <=> D-Glucono-1,5-lactone + NADPH + H+ (R01521, EC 1.1.1.47). Catalysed by glucose 1-dehydrogenase: CJ010_15945.
O-Phospho-L-serine <=> L-Cysteine. O-Phospho-L-serine + Hydrogen sulfide <=> L-Cysteine + Orthophosphate (R07274, EC 2.5.1.47). Catalysed by cysteine synthase: cysK.
Tryptamine <=> Indole-3-acetaldehyde. Tryptamine + H2O + Oxygen <=> Indole-3-acetaldehyde + Ammonia + Hydrogen peroxide (R02173, EC 1.4.3.4). Catalysed by monoamine oxidase: CJ010_17510.
Thymine <=> Thymidine. Thymidine + Orthophosphate <=> Thymine + 2-Deoxy-D-ribose 1-phosphate (R01570, EC 2.4.2.2). Catalysed by purine/pyrimidine-nucleoside phosphorylase: CJ010_13840.
dTTP <=> dTMP. dTTP + H2O <=> dTMP + Diphosphate (R11323, EC 3.6.1.-). Catalysed by nucleoside triphosphate pyrophosphatase: CJ010_21865.
Thymidine <=> dTMP. dTMP + H2O <=> Thymidine + Orthophosphate (R01569, EC 3.1.3.5). Catalysed by 5'-nucleotidase: CJ010_09160; 5'/3'-nucleotidase: CJ010_06565.
Toluene <=> o-Cresol. Toluene + Oxygen + NADH + H+ <=> o-Cresol + NAD+ + H2O (R03560, EC 1.14.13.243). Catalysed by phenol/toluene 2-monooxygenase (NADH) P3/A3: CJ010_12205, CJ010_15255; phenol/toluene 2-monooxygenase (NADH) P1/A1: CJ010_12195, CJ010_15265; phenol/toluene 2-monooxygenase (NADH) P2/A2: CJ010_12200, CJ010_15260; phenol/toluene 2-monooxygenase (NADH) P4/A4: CJ010_12210, CJ010_15250; phenol/toluene 2-monooxygenase (NADH) P5/A5: CJ010_12215, CJ010_15245; phenol/toluene 2-monooxygenase (NADH) P0/A0: CJ010_12190, CJ010_15270.
o-Cresol <=> 2,3-Dihydroxytoluene. o-Cresol + Oxygen + NADH + H+ <=> 2,3-Dihydroxytoluene + NAD+ + H2O (R03608, EC 1.14.13.243). Catalysed by phenol/toluene 2-monooxygenase (NADH) P3/A3: CJ010_12205, CJ010_15255; phenol/toluene 2-monooxygenase (NADH) P1/A1: CJ010_12195, CJ010_15265; phenol/toluene 2-monooxygenase (NADH) P2/A2: CJ010_12200, CJ010_15260; phenol/toluene 2-monooxygenase (NADH) P4/A4: CJ010_12210, CJ010_15250; phenol/toluene 2-monooxygenase (NADH) P5/A5: CJ010_12215, CJ010_15245; phenol/toluene 2-monooxygenase (NADH) P0/A0: CJ010_12190, CJ010_15270.
Toluene <=> 4-Cresol. Toluene + NADH + H+ + Oxygen <=> 4-Cresol + NAD+ + H2O (R05666, EC 1.14.13.236). Catalysed by toluene monooxygenase system protein A: CJ010_11520; toluene monooxygenase system protein B: CJ010_11515; toluene monooxygenase system ferredoxin subunit: CJ010_11510, CJ010_16420; toluene monooxygenase system protein D: CJ010_11505; toluene monooxygenase system protein E: CJ010_11500; toluene monooxygenase electron transfer component: CJ010_11495.
7,8-Diaminononanoate <=> 8-Amino-7-(carboxyamino)nonanoate. 7,8-Diaminononanoate + CO2 <=> 8-Amino-7-(carboxyamino)nonanoate (R12933, EC 6.3.3.3). Catalysed by dethiobiotin synthetase: bioD.
3-Hydroxypimeloyl-CoA <=> 3-Oxopimeloyl-CoA. 3-Hydroxypimeloyl-CoA + NAD+ <=> 3-Oxopimeloyl-CoA + NADH + H+ (R05305, EC 1.1.1.35). Catalysed by 3-hydroxyacyl-CoA dehydrogenase / enoyl-CoA hydratase / 3-hydroxybutyryl-CoA epimerase: CJ010_03195; 3-hydroxyacyl-CoA dehydrogenase: CJ010_03210.
3-Oxopimeloyl-CoA <=> Glutaryl-CoA. 3-Oxopimeloyl-CoA + CoA <=> Glutaryl-CoA + Acetyl-CoA (R05586, EC 2.3.1.16). Catalysed by acetyl-CoA acyltransferase: CJ010_11565, CJ010_03215.
Biotin <=> Biotinyl-5'-AMP. ATP + Biotin <=> Diphosphate + Biotinyl-5'-AMP (R01074, EC 6.3.4.15). Catalysed by BirA family transcriptional regulator, biotin operon repressor / biotin---[acetyl-CoA-carboxylase] ligase: CJ010_04575.
Biotinyl-5'-AMP <=> Holo-[carboxylase]. Biotinyl-5'-AMP + Apo-[carboxylase] <=> AMP + Holo-[carboxylase] (R05145, EC 6.3.4.15). Catalysed by BirA family transcriptional regulator, biotin operon repressor / biotin---[acetyl-CoA-carboxylase] ligase: CJ010_04575.
(S)-Allantoin <=> (R)(-)-Allantoin (R03925, EC 5.1.99.3). Catalysed by allantoin racemase: CJ010_07120.
(S)-Ureidoglycolate <=> Urea. (S)-Ureidoglycolate <=> Glyoxylate + Urea (R00776, EC 4.3.2.3). Catalysed by ureidoglycolate lyase: CJ010_00185, CJ010_07100, CJ010_07125.
Urea-1-carboxylate <=> CO2. Urea-1-carboxylate + H2O <=> 2 CO2 + 2 Ammonia (R00005, EC 3.5.1.54). Catalysed by allophanate hydrolase: atzF (CJ010_24890).
Urea <=> HCO3-. Urea + 2 H2O <=> HCO3- + 2 Ammonia (R13420, EC 3.5.1.5). Catalysed by urease subunit alpha: ureC (CJ010_21250); urease subunit beta: CJ010_21255; urease subunit gamma: ureA (CJ010_21260).
HCO3- <=> CO2. HCO3- + H+ <=> CO2 + H2O (R10092, EC 4.2.1.1). Catalysed by carbonic anhydrase: CJ010_24930; carbonic anhydrase: CJ010_05125.
Maltose <=> D-Glucose. Maltose + H2O <=> 2 D-Glucose (R00028, EC 3.2.1.20). Catalysed by alpha-glucosidase: CJ010_12085, CJ010_14830.
S-Adenosyl-L-homocysteine <=> S-Inosyl-L-homocysteine. S-Adenosyl-L-homocysteine + H2O <=> S-Inosyl-L-homocysteine + Ammonia (R00193, EC 3.5.4.28). Catalysed by 5-methylthioadenosine/S-adenosylhomocysteine deaminase: CJ010_16320.
7,8-Dihydrobiopterin <=> Biopterin. 7,8-Dihydrobiopterin + NADP+ <=> Biopterin + NADPH + H+ (R12644, EC 1.5.1.33). Catalysed by pteridine reductase: CJ010_03300.
Tetrahydrobiopterin <=> Biopterin. Tetrahydrobiopterin + 2 NADP+ <=> Biopterin + 2 NADPH + 2 H+ (R01812, EC 1.5.1.33). Catalysed by pteridine reductase: CJ010_03300.
4a-Hydroxytetrahydrobiopterin <=> Dihydrobiopterin. 4a-Hydroxytetrahydrobiopterin <=> Dihydrobiopterin + H2O (R04734, EC 4.2.1.96). Catalysed by 4a-hydroxytetrahydrobiopterin dehydratase: CJ010_13895, CJ010_14775.
Tetrahydrobiopterin <=> 7,8-Dihydrobiopterin. Tetrahydrobiopterin + NADP+ <=> 7,8-Dihydrobiopterin + NADPH + H+ (R11765, EC 1.5.1.3, 1.5.1.33). Catalysed by dihydrofolate reductase: CJ010_19705; pteridine reductase: CJ010_03300.
O-Acetyl-L-serine <=> S-Sulfo-L-cysteine. O-Acetyl-L-serine + Thiosulfate <=> S-Sulfo-L-cysteine + Acetate (R03132, EC 2.5.1.144). Catalysed by S-sulfo-L-cysteine synthase (O-acetyl-L-serine-dependent): CJ010_06485.
Tyramine <=> 4-Hydroxyphenylacetaldehyde. Tyramine + H2O + Oxygen <=> 4-Hydroxyphenylacetaldehyde + Ammonia + Hydrogen peroxide (R02382, EC 1.4.3.4). Catalysed by monoamine oxidase: CJ010_17510.
Reduced FMN <=> Dimethylbenzimidazole. Reduced FMN + Oxygen <=> Dimethylbenzimidazole + D-Erythrose 4-phosphate + H2O (R09083, EC 1.13.11.79). Catalysed by 5,6-dimethylbenzimidazole synthase: bluB (CJ010_21345).
Reduced FMN <=> Prenylated FMNH2. Dimethylallyl phosphate + Reduced FMN <=> Prenylated FMNH2 + Orthophosphate (R11225, EC 2.5.1.129). Catalysed by flavin prenyltransferase: CJ010_24040.
2-Hydroxy-5-carboxymethylmuconate semialdehyde <=> 5-Carboxymethyl-2-hydroxymuconate. 2-Hydroxy-5-carboxymethylmuconate semialdehyde + NADP+ + H2O <=> 5-Carboxymethyl-2-hydroxymuconate + NADPH + H+ (R04419, EC 1.1.1.312). Catalysed by 2-hydroxy-4-carboxymuconate semialdehyde hemiacetal dehydrogenase: CJ010_16055.
2-Hydroxyhepta-2,4-dienedioate <=> 2,4-Dihydroxyhept-2-enedioate. 2-Hydroxyhepta-2,4-dienedioate + H2O <=> 2,4-Dihydroxyhept-2-enedioate (R06897, EC 4.2.1.-). Catalysed by 2-oxo-hept-3-ene-1,7-dioate hydratase: hpaH (CJ010_16640).
2-Oxohept-3-enedioate <=> 2,4-Dihydroxyhept-2-enedioate. 2-Oxohept-3-enedioate + H2O <=> 2,4-Dihydroxyhept-2-enedioate (R04132, EC 4.2.1.-). Catalysed by 2-oxo-hept-3-ene-1,7-dioate hydratase: hpaH.
Methylamine <=> Formaldehyde. Methylamine + H2O + 2 Amicyanin <=> Formaldehyde + Ammonia + 2 Reduced amicyanin + 2 H+ (R00606, EC 1.4.9.1). Catalysed by methylamine dehydrogenase light chain: CJ010_14330; methylamine dehydrogenase heavy chain: CJ010_14345.
S-(Hydroxymethyl)glutathione <=> S-Formylglutathione. S-(Hydroxymethyl)glutathione + NAD+ <=> S-Formylglutathione + NADH + H+ (R06983, EC 1.1.1.284). Catalysed by S-(hydroxymethyl)glutathione dehydrogenase / alcohol dehydrogenase: CJ010_21935.
S-Formylglutathione <=> Formate. S-Formylglutathione + H2O <=> Formate + Glutathione (R00527, EC 3.1.2.12). Catalysed by S-formylglutathione hydrolase: fghA (CJ010_21940).
Molybdoenzyme molybdenum cofactor <=> Guanylyl molybdenum cofactor. Molybdoenzyme molybdenum cofactor + GTP <=> Guanylyl molybdenum cofactor + Diphosphate (R11581, EC 2.7.7.77). Catalysed by molybdenum cofactor guanylyltransferase: CJ010_21175.
Molybdoenzyme molybdenum cofactor <=> Cytidylyl molybdenum cofactor. Molybdoenzyme molybdenum cofactor + CTP <=> Cytidylyl molybdenum cofactor + Diphosphate (R11582, EC 2.7.7.76). Catalysed by molybdenum cofactor cytidylyltransferase: CJ010_00105.
Dopamine <=> 3,4-Dihydroxyphenylacetaldehyde. Dopamine + H2O + Oxygen <=> 3,4-Dihydroxyphenylacetaldehyde + Ammonia + Hydrogen peroxide (R04300, EC 1.4.3.4). Catalysed by monoamine oxidase: CJ010_17510.
3-Methoxytyramine <=> 3-Methoxy-4-hydroxyphenylacetaldehyde. 3-Methoxytyramine + H2O + Oxygen <=> 3-Methoxy-4-hydroxyphenylacetaldehyde + Hydrogen peroxide + Ammonia (R04890, EC 1.4.3.4). Catalysed by monoamine oxidase: CJ010_17510.
5-Oxoproline <=> L-Glutamate. ATP + 5-Oxoproline + 2 H2O <=> ADP + Orthophosphate + L-Glutamate (R00251, EC 3.5.2.9). Catalysed by 5-oxoprolinase (ATP-hydrolysing) subunit A: CJ010_00225; 5-oxoprolinase (ATP-hydrolysing) subunit C: CJ010_00230.
Propanoate <=> Propanoyl-CoA. ATP + Propanoate + CoA <=> AMP + Diphosphate + Propanoyl-CoA (R00925, EC 6.2.1.1, 6.2.1.17). Catalysed by acetyl-CoA synthetase: CJ010_08210, CJ010_10920, acs; propionyl-CoA synthetase: CJ010_10900, CJ010_19585.
Propanoate <=> Propanoyl phosphate. ATP + Propanoate <=> ADP + Propanoyl phosphate (R01353, EC 2.7.2.1). Catalysed by acetate kinase: CJ010_22290.
D-Tagatose 6-phosphate <=> D-Tagatose 1,6-bisphosphate. D-Tagatose 6-phosphate + ATP <=> D-Tagatose 1,6-bisphosphate + ADP (R03236, EC 2.7.1.11). Catalysed by ATP-dependent phosphofructokinase / diphosphate-dependent phosphofructokinase: CJ010_09115.
myo-Inositol 4-phosphate <=> myo-Inositol. myo-Inositol 4-phosphate + H2O <=> myo-Inositol + Orthophosphate (R01186, EC 3.1.3.25). Catalysed by myo-inositol-1(or 4)-monophosphatase: CJ010_13120, CJ010_17755.
Glycerone <=> Glycerol. Glycerol + NAD+ <=> Glycerone + NADH + H+ (R01034, EC 1.1.1.6). Catalysed by glycerol dehydrogenase: gldA (CJ010_22920).
4-Aminobutyraldehyde <=> 4-Aminobutanoate. 4-Aminobutyraldehyde + NADP+ + H2O <=> 4-Aminobutanoate + NADPH + H+ (R01986, EC 1.2.1.3). Catalysed by aldehyde dehydrogenase (NAD+): CJ010_01395, CJ010_17830.
4-Aminobutyraldehyde <=> 4-Aminobutanoate. 4-Aminobutyraldehyde + NAD+ + H2O <=> 4-Aminobutanoate + NADH + H+ (R02549, EC 1.2.1.3). Catalysed by aldehyde dehydrogenase (NAD+): CJ010_01395, CJ010_17830.
5-Hydroxy-N-formylkynurenine <=> 5-Hydroxykynurenine. 5-Hydroxy-N-formylkynurenine + H2O <=> 5-Hydroxykynurenine + Formate (R04911, EC 3.5.1.9). Catalysed by arylformamidase: CJ010_12980.
L-Noradrenaline <=> 3,4-Dihydroxymandelaldehyde. L-Noradrenaline + H2O + Oxygen <=> 3,4-Dihydroxymandelaldehyde + Ammonia + Hydrogen peroxide (R02532, EC 1.4.3.4). Catalysed by monoamine oxidase: CJ010_17510.
3,4-Dihydroxymandelaldehyde <=> L-Adrenaline. L-Adrenaline + H2O + Oxygen <=> 3,4-Dihydroxymandelaldehyde + Methylamine + Hydrogen peroxide (R02919, EC 1.4.3.4). Catalysed by monoamine oxidase: CJ010_17510.
L-Metanephrine <=> 3-Methoxy-4-hydroxyphenylglycolaldehyde. L-Metanephrine + H2O + Oxygen <=> 3-Methoxy-4-hydroxyphenylglycolaldehyde + Hydrogen peroxide + Methylamine (R04894, EC 1.4.3.4). Catalysed by monoamine oxidase: CJ010_17510.
3,4-Dihydroxymandelaldehyde <=> 3,4-Dihydroxyphenylethyleneglycol. 3,4-Dihydroxyphenylethyleneglycol + NAD+ <=> 3,4-Dihydroxymandelaldehyde + NADH + H+ (R04880, EC 1.1.1.1). Catalysed by S-(hydroxymethyl)glutathione dehydrogenase / alcohol dehydrogenase: CJ010_21935; alcohol dehydrogenase, propanol-preferring: CJ010_00580.
L-Normetanephrine <=> 3-Methoxy-4-hydroxyphenylglycolaldehyde. L-Normetanephrine + H2O + Oxygen <=> 3-Methoxy-4-hydroxyphenylglycolaldehyde + Ammonia + Hydrogen peroxide (R04893, EC 1.4.3.4). Catalysed by monoamine oxidase: CJ010_17510.
Creatinine <=> N-Methylhydantoin. Creatinine + H2O <=> N-Methylhydantoin + Ammonia (R02922, EC 3.5.4.21). Catalysed by cytosine/creatinine deaminase: CJ010_22925.
N-Methylhydantoin <=> N-Carbamoylsarcosine. ATP + N-Methylhydantoin + 2 H2O <=> ADP + Orthophosphate + N-Carbamoylsarcosine (R03187, EC 3.5.2.14). Catalysed by N-methylhydantoinase A: CJ010_03040.
L-Glutamate 5-semialdehyde <=> L-Glutamate. L-Glutamate 5-semialdehyde + NAD+ + H2O <=> L-Glutamate + NADH + H+ (R00245, EC 1.2.1.88). Catalysed by RHH-type transcriptional regulator, proline utilization regulon repressor / proline dehydrogenase / delta 1-pyrroline-5-carboxylate dehydrogenase: putA.
3'-Phosphoadenylyl sulfate <=> Adenylyl sulfate. 3'-Phosphoadenylyl sulfate + H2O <=> Adenylyl sulfate + Orthophosphate (R00508, EC 3.1.3.7). Catalysed by 3'(2'), 5'-bisphosphate nucleotidase: cysQ (CJ010_21685).
Parapyruvate <=> Pyruvate. Parapyruvate <=> 2 Pyruvate (R00008, EC 4.1.3.17). Catalysed by 4-hydroxy-4-methyl-2-oxoglutarate aldolase: ligK (CJ010_16080).
sn-Glycerol 3-phosphate <=> Glycerone phosphate. sn-Glycerol 3-phosphate + NAD+ <=> Glycerone phosphate + NADH + H+ (R00842, EC 1.1.1.94). Catalysed by glycerol-3-phosphate dehydrogenase (NAD(P)+): CJ010_17660.
sn-Glycerol 3-phosphate <=> Glycerone phosphate. sn-Glycerol 3-phosphate + NADP+ <=> Glycerone phosphate + NADPH + H+ (R00844, EC 1.1.1.94). Catalysed by glycerol-3-phosphate dehydrogenase (NAD(P)+): CJ010_17660.
sn-Glycerol 3-phosphate <=> Glycerol. ATP + Glycerol <=> ADP + sn-Glycerol 3-phosphate (R00847, EC 2.7.1.30). Catalysed by glycerol kinase: glpK (CJ010_17315).
sn-Glycerol 3-phosphate <=> Glycerone phosphate. sn-Glycerol 3-phosphate + FAD <=> Glycerone phosphate + FADH2 (R00848, EC 1.1.5.3). Catalysed by glycerol-3-phosphate dehydrogenase: CJ010_17310; glycerol-3-phosphate dehydrogenase subunit C: CJ010_00365, CJ010_04080, CJ010_17390.
sn-Glycerol 3-phosphate <=> 1-Acyl-sn-glycerol 3-phosphate. Acyl phosphate + sn-Glycerol 3-phosphate <=> 1-Acyl-sn-glycerol 3-phosphate + Orthophosphate (R12241, EC 2.3.1.275). Catalysed by acyl phosphate:glycerol-3-phosphate acyltransferase: CJ010_19830.
1-Organyl-2-lyso-sn-glycero-3-phosphocholine <=> 1-Radyl-2-acyl-sn-glycero-3-phosphocholine. 1-Radyl-2-acyl-sn-glycero-3-phosphocholine + H2O <=> 1-Organyl-2-lyso-sn-glycero-3-phosphocholine + Carboxylate (R07387, EC 3.1.1.4). Catalysed by phospholipase A1/A2: CJ010_19765.
1,2-Diacyl-sn-glycerol <=> Phosphatidate. ATP + 1,2-Diacyl-sn-glycerol <=> ADP + Phosphatidate (R02240, EC 2.7.1.107). Catalysed by diacylglycerol kinase (ATP): CJ010_05210.
1,2-Diacyl-sn-glycerol <=> 1,2-Diacyl-3-alpha-D-glucosyl-sn-glycerol. UDP-glucose + 1,2-Diacyl-sn-glycerol <=> UDP + 1,2-Diacyl-3-alpha-D-glucosyl-sn-glycerol (R10850, EC 2.4.1.337). Catalysed by 1,2-diacylglycerol 3-alpha-glucosyltransferase: CJ010_05770.
Ethanolamine <=> Acetaldehyde. Ethanolamine <=> Acetaldehyde + Ammonia (R00749, EC 4.3.1.7). Catalysed by ethanolamine ammonia-lyase large subunit: CJ010_22195; ethanolamine ammonia-lyase small subunit: CJ010_22200.
CDP-diacylglycerol <=> Phosphatidylglycerophosphate. CDP-diacylglycerol + sn-Glycerol 3-phosphate <=> CMP + Phosphatidylglycerophosphate (R01801, EC 2.7.8.5). Catalysed by CDP-diacylglycerol---glycerol-3-phosphate 3-phosphatidyltransferase: CJ010_04225, pgsA (CJ010_10290).
Phosphatidylglycerophosphate <=> Phosphatidylglycerol. Phosphatidylglycerophosphate + H2O <=> Phosphatidylglycerol + Orthophosphate (R02029, EC 3.1.3.27). Catalysed by phosphatidylglycerophosphatase A: CJ010_03415.
CDP-diacylglycerol + Phosphatidylglycerol <=> Cardiolipin. Phosphatidylglycerol + CDP-diacylglycerol <=> Cardiolipin + CMP (R02030, EC 2.7.8.41). Catalysed by cardiolipin synthase (CMP-forming): pgsA.
Cardiolipin <=> Phosphatidylglycerol. 2 Phosphatidylglycerol <=> Cardiolipin + Glycerol (R07390, EC 2.7.8.-). Catalysed by cardiolipin synthase A/B: CJ010_04615, cls (CJ010_11445).
D-Glucose 6-phosphate <=> D-Glucose. ATP + D-Glucose <=> ADP + D-Glucose 6-phosphate (R00299, EC 2.7.1.2). Catalysed by glucokinase: CJ010_12055, CJ010_12065.
D-Glucose 6-phosphate <=> D-Fructose 6-phosphate (R00771, EC 5.3.1.9). Catalysed by glucose-6-phosphate isomerase: CJ010_12020.
D-Ornithine <=> 5-Amino-2-oxopentanoic acid. D-Ornithine + 2-Oxo acid <=> 5-Amino-2-oxopentanoic acid + D-Amino acid (R02459, EC 2.6.1.21). Catalysed by D-alanine transaminase: CJ010_01200.
Glutathione <=> Cys-Gly. Glutathione + H2O <=> Cys-Gly + L-Glutamate (R00494, EC 3.4.19.13). Catalysed by gamma-glutamyltranspeptidase / glutathione hydrolase: ggt (CJ010_09120).
Cys-Gly <=> Glycine + L-Cysteine. Cys-Gly + H2O <=> L-Cysteine + Glycine (R00899, EC 3.4.11.1, 3.4.11.2, 3.4.13.-). Catalysed by leucyl aminopeptidase: CJ010_18180; aminopeptidase N: CJ010_19415; dipeptidase D: CJ010_07650.
Glutathione <=> (5-L-Glutamyl)-L-amino acid. Glutathione + L-Amino acid <=> Cys-Gly + (5-L-Glutamyl)-L-amino acid (R01262, EC 2.3.2.2). Catalysed by gamma-glutamyltranspeptidase / glutathione hydrolase: ggt.
Glutathione <=> R-S-Glutathione. RX + Glutathione <=> Halide + R-S-Glutathione (R03522, EC 2.5.1.18). Catalysed by glutathione S-transferase: CJ010_00590, CJ010_02295, CJ010_02375, CJ010_03340, CJ010_09460, CJ010_14400.
R-S-Glutathione <=> R-S-Cysteinylglycine. R-S-Glutathione + H2O <=> R-S-Cysteinylglycine + L-Glutamate (R03916, EC 2.3.2.2). Catalysed by gamma-glutamyltranspeptidase / glutathione hydrolase: ggt.
R-S-Cysteinylglycine <=> S-Substituted L-cysteine. R-S-Cysteinylglycine + H2O <=> S-Substituted L-cysteine + Glycine (R04951, EC 3.4.11.1, 3.4.11.2, 3.4.13.-). Catalysed by leucyl aminopeptidase: CJ010_18180; aminopeptidase N: CJ010_19415; dipeptidase D: CJ010_07650.
Glutathione disulfide <=> Glutathione. 2 Glutathione + NADP+ <=> Glutathione disulfide + NADPH + H+ (R00115, EC 1.8.1.7). Catalysed by glutathione reductase (NADPH): CJ010_04185.
Glutathione disulfide <=> Glutathione. Hydrogen peroxide + 2 Glutathione <=> Glutathione disulfide + 2 H2O (R00274, EC 1.11.1.9). Catalysed by glutathione peroxidase: CJ010_07755, CJ010_23915.
L-Fuculose 1-phosphate <=> Glycerone phosphate. L-Fuculose 1-phosphate <=> Glycerone phosphate + (S)-Lactaldehyde (R02262, EC 4.1.2.17). Catalysed by L-fuculose-phosphate aldolase: CJ010_20525.
(R)-2,3-Dihydroxypropane-1-sulfonate <=> (2R)-3-Sulfolactate. (R)-2,3-Dihydroxypropane-1-sulfonate + 2 NAD+ + H2O <=> (2R)-3-Sulfolactate + 2 NADH + 2 H+ (R09545, EC 1.1.1.308). Catalysed by sulfopropanediol 3-dehydrogenase: hisD (CJ010_08300).
Nitroalkane <=> Nitrite. Ethylnitronate + Oxygen + Reduced FMN <=> Acetaldehyde + Nitrite + FMN + H2O (R00025, EC 1.13.12.16). Catalysed by nitronate monooxygenase: CJ010_02005, CJ010_23890, CJ010_24075.
Peptide <=> L-Proline. Peptide + H2O <=> L-Proline + Peptide (R00135, EC 3.4.11.5). Catalysed by proline iminopeptidase: pip (CJ010_07165).
(R)-Malate <=> Pyruvate. (R)-Malate + NAD+ <=> Pyruvate + CO2 + NADH + H+ (R00215, EC 1.1.1.83). Catalysed by tartrate dehydrogenase/decarboxylase / D-malate dehydrogenase: CJ010_24290.
4-Carboxy-4-hydroxy-2-oxoadipate <=> Oxaloacetate. 4-Carboxy-4-hydroxy-2-oxoadipate <=> Oxaloacetate + Pyruvate (R00350, EC 4.1.3.17). Catalysed by 4-hydroxy-4-methyl-2-oxoglutarate aldolase: ligK.
4-Hydroxy-2-oxoglutarate <=> Glyoxylate. 4-Hydroxy-2-oxoglutarate <=> Pyruvate + Glyoxylate (R00470, EC 4.1.3.42). Catalysed by 2-dehydro-3-deoxyphosphogluconate aldolase / (4S)-4-hydroxy-2-oxoglutarate aldolase: CJ010_11995.
L-Asparagine <=> L-Aspartate. L-Asparagine + H2O <=> L-Aspartate + Ammonia (R00485, EC 3.5.1.1, 3.5.1.38). Catalysed by L-asparaginase: CJ010_02905; glutamin-(asparagin-)ase: CJ010_02915.
Nitrile <=> Ammonia. Nitrile + 2 H2O <=> Carboxylate + Ammonia (R00540, EC 3.5.5.1). Catalysed by nitrilase: CJ010_15460, CJ010_16130.
L-Asparagine <=> L-Aspartate. ATP + L-Aspartate + L-Glutamine + H2O <=> AMP + Diphosphate + L-Asparagine + L-Glutamate (R00578, EC 6.3.5.4). Catalysed by asparagine synthase (glutamine-hydrolysing): CJ010_20010, CJ010_20080.
ITP <=> IMP. ITP + H2O <=> IMP + Diphosphate (R00720, EC 3.6.1.66). Catalysed by XTP/dITP diphosphohydrolase: rdgB.
ITP <=> IDP. ATP + IDP <=> ADP + ITP (R00722, EC 2.7.4.6). Catalysed by nucleoside-diphosphate kinase: CJ010_05535.
Ethanol <=> Acetaldehyde. Ethanol + NAD+ <=> Acetaldehyde + NADH + H+ (R00754, EC 1.1.1.1). Catalysed by S-(hydroxymethyl)glutathione dehydrogenase / alcohol dehydrogenase: CJ010_21935; alcohol dehydrogenase, propanol-preferring: CJ010_00580.
ADP-ribose <=> D-Ribose 5-phosphate. ADP-ribose + H2O <=> AMP + D-Ribose 5-phosphate (R01054, EC 3.6.1.13, 3.6.1.-). Catalysed by ADP-ribose diphosphatase: CJ010_08790.
Butanal <=> Butanoyl-CoA. Butanal + CoA + NAD+ <=> Butanoyl-CoA + NADH + H+ (R01172, EC 1.2.1.10, 1.2.1.87). Catalysed by acetaldehyde/propanal dehydrogenase: CJ010_12265, CJ010_12840, CJ010_15210.
O-Acetyl-L-homoserine <=> L-Homocysteine. O-Acetyl-L-homoserine + Hydrogen sulfide <=> L-Homocysteine + Acetate (R01287, EC 2.5.1.49). Catalysed by O-acetylhomoserine (thiol)-lyase: CJ010_03230, CJ010_08855, CJ010_13890.
Acyl-[acyl-carrier protein] <=> trans-2,3-Dehydroacyl-[acyl-carrier protein]. Acyl-[acyl-carrier protein] + NADP+ <=> trans-2,3-Dehydroacyl-[acyl-carrier protein] + NADPH + H+ (R01404, EC 1.3.1.10). Catalysed by enoyl-[acyl-carrier protein] reductase I: CJ010_09605, CJ010_13555.
5-Methylcytosine <=> Thymine. 5-Methylcytosine + H2O <=> Thymine + Ammonia (R01411, EC 3.5.4.1). Catalysed by cytosine/creatinine deaminase: CJ010_22925.
Cob(I)alamin <=> Cobamide coenzyme. ATP + Cob(I)alamin <=> Triphosphate + Cobamide coenzyme (R01492, EC 2.5.1.17). Catalysed by cob(I)alamin adenosyltransferase: CJ010_17495; cob(I)alamin adenosyltransferase: cobO.
Deoxycytidine <=> dCMP. dCMP + H2O <=> Deoxycytidine + Orthophosphate (R01664, EC 3.1.3.5). Catalysed by 5'-nucleotidase: CJ010_09160; 5'/3'-nucleotidase: CJ010_06565.
